Model Exported from COBRA Toolbox (Chao-NNU/Pan-genome-sacle-metabolic-model-of-Aspergillus): Reactions with no subsystem (part 5 of 6)
Organism: Aspergillus oryzae
1209 reactions and 636 genes.

reaction | equation | compartment | EC | gene rule | PMID
[acyl-carrier-protein] hydrolase (3.1.2.14|3.1.2.21) | H2O + pimeloyl-[acp] => holo-[acp] + H+ + pimelate(2-) | cytosol | 3.1.2.14, 3.1.2.21 | GMF74597.1 or GMF71604.1 | -
ferulate carboxy-lyase (4.1.1.102) | ferulate(1-) + H+ => 4-vinylguaiacol + CO2 | cytosol | 4.1.1.102 | GMF81184.1 or GMF79545.1 | -
L-histidinol-phosphate phosphohydrolase (3.1.3.15) | H2O + L-histidinol phosphate(1-) => L-histidinol(1+) + phosphate | cytosol | 3.1.3.15 | GMF78502.1 | -
beta-ketoacyl synthetase (2.3.1.41) | H+ + malonyl-[acp] + octanoyl-[acp] => 3-oxo-decanoyl-[acp] + holo-[acp] + CO2 | cytosol | 2.3.1.41, 2.3.1.85, 2.3.1.86, 2.3.1.179, 2.3.1.- | GMF79775.1 | -
L-Tyrosine:oxygen oxidoreductase (deaminating) (1.4.3.2) | H2O + dioxygen + L-tyrosine zwitterion => 3-(4-hydroxyphenyl)pyruvate + hydrogen peroxide + ammonium | cytosol | 1.4.3.2 | GMF77244.1 or GMF71745.1 | -
L-tyrosine carboxy-lyase (tyramine-forming) (4.1.1.25|4.1.1.28) | H+ + L-tyrosine zwitterion => CO2 + tyraminium(1+) | cytosol | 4.1.1.25, 4.1.1.28 | GMF78028.1 | -
Tyramine:oxygen oxidoreductase(deaminating)(flavin-containing) (1.4.3.4|1.4.3.21|1.4.9.2) | H2O + dioxygen + tyraminium(1+) => (4-hydroxyphenyl)acetaldehyde + hydrogen peroxide + ammonium | cytosol | 1.4.3.4, 1.4.3.21, 1.4.9.2 | GMF70272.1 or GMF77295.1 | -
L-Phenylalanine:oxygen oxidoreductase (deaminating) (1.4.3.2) | H2O + dioxygen + L-phenylalanine zwitterion => hydrogen peroxide + ammonium + keto-phenylpyruvate | cytosol | 1.4.3.2 | GMF77244.1 or GMF71745.1 | -
L-phenylalanine carboxy-lyase (phenylethylamine-forming) (4.1.1.28|4.1.1.53) | H+ + L-phenylalanine zwitterion => CO2 + 2-phenylethanaminium | cytosol | 4.1.1.28, 4.1.1.53 | GMF78028.1 | -
Phenethylamine:oxygen oxidoreductase (deaminating) (1.4.3.4|1.4.3.21) | H2O + dioxygen + 2-phenylethanaminium => hydrogen peroxide + ammonium + phenylacetaldehyde | cytosol | 1.4.3.4, 1.4.3.21 | GMF70272.1 or GMF77295.1 | -
L-phenylalanine ammonia-lyase (trans-cinnamate-forming) (4.3.1.24|4.3.1.25) | L-phenylalanine zwitterion => trans-cinnamate(1-) + ammonium | cytosol | 4.3.1.24, 4.3.1.25 | GMF69831.1 or GMF71797.1 | -
trans-cinnamate carboxy-lyase (4.1.1.102) | trans-cinnamate(1-) + H+ => CO2 + vinylbenzene | cytosol | 4.1.1.102 | GMF81184.1 or GMF79545.1 | -
O-phospho-L-serine phosphohydrolase (3.1.3.3) | H2O + O-phosphonato-L-serine => phosphate + L-serine zwitterion | cytosol | 3.1.3.3 | GMF68548.1 | -
Palmitoyl-CoA:L-serine C-palmitoyltransferase (decarboxylating) (2.3.1.50) | H+ + palmitoyl-CoA(4-) + L-serine zwitterion => 3-dehydrosphinganinium(1+) + CO2 + coenzyme A(4-) | cytosol | 2.3.1.50 | GMF72846.1 | -
L-serine hydro-lyase (4.3.1.17) | L-serine zwitterion <=> dehydroalanine + H2O | cytosol | 4.3.1.17 | GMF72402.1 | -
L-serine ammonia-lyase (4.3.1.17|4.3.1.19) | L-serine zwitterion => ammonium + pyruvate | cytosol | - | GMF72370.1 | -
Tetradecanoyl-[acyl-carrier protein]:malonyl-[acyl-carrier-protein] C-acyltransferase (decarboxylating) (2.3.1.86) | H+ + malonyl-[acp] + tetradecanoyl-[acp] => 3-oxo-hexadecanoyl-[acp] + holo-[acp] + CO2 | cytosol | 2.3.1.41, 2.3.1.85, 2.3.1.86, 2.3.1.179, 2.3.1.- | GMF79775.1 | -
(S)-3-hydroxy-3-methylglutaryl-CoA acetoacetate-lyase (acetyl-CoA-forming) (4.1.3.4) | (S)-3-hydroxy-3-methylglutaryl-CoA => acetoacetate + acetyl-CoA(4-) | cytosol | - | GMF81567.1 | -
3-dehydroshikimate hydro-lyase (4.2.1.118) | 3-dehydroshikimate => 3,4-dihydroxybenzoate + H2O | cytosol | 4.2.1.118 | GMF77451.1 | -
N-Acetyl-D-glucosamine 1-phosphate 1.6-phosphomutase (5.4.2.3) | N-acetyl-D-glucosamine 6-phosphate <=> N-acetyl-alpha-D-glucosamine 1-phosphate(2-) | cytosol | 5.4.2.3 | GMF67590.1 | -
Decanoyl-[acyl-carrier protein]:malonyl-[acyl-carrier-protein] C-acyltransferase (decarboxylating) (2.3.1.41) | decanoyl-[acp] + malonyl-[acp] => 3-oxo-dodecanoyl-[acp] + holo-[acp] + CO2 + H+ | cytosol | 2.3.1.41, 2.3.1.85, 2.3.1.86, 2.3.1.179, 2.3.1.- | GMF79775.1 | -
(3.6.1.5) | dATP(4-) + 2 H2O => dAMP(2-) + 2 H+ + 2 diphosphate(3-) | cytosol | 3.6.1.5 | GMF70608.1 | -
adenylate kinase (2.7.4.3) | dAMP(2-) + dATP(4-) => 2 dADP(3-) | cytosol | 2.7.4.3 | GMF68968.1 or GMF75940.1 | -
dATP:uridine 5'-phosphotransferase (2.7.1.48) | dATP(4-) + uridine => dADP(3-) + H+ + UMP(2-) | cytosol | 2.7.1.48 | GMF67321.1 | -
(3.6.1.15) | dATP(4-) + H2O => dADP(3-) + H+ + phosphate | cytosol | 3.6.1.15 | GMF70838.1 | -
dATP:D-glucosamine 6-phosphotransferase (2.7.1.1) | dATP(4-) + D-glucosamine(1+) => dADP(3-) + alpha-D-glucosamine 6-phosphate + H+ | cytosol | 2.7.1.1 | GMF77309.1 | -
sarcosine:oxygen oxidoreductase (deaminating) (1.4.3.19) | H2O + dioxygen + sarcosine zwitterion => glyoxylate + hydrogen peroxide + methylammonium | cytosol | 1.4.3.19 | GMF78179.1 | -
methylamine:oxygen oxidoreductase (deaminating) (copper-containing) (1.4.3.21) | H2O + methylammonium + dioxygen => formaldehyde + hydrogen peroxide + ammonium | cytosol | 1.4.3.21 | GMF70272.1 or GMF77295.1 | -
sarcosine:oxygen oxidoreductase (demethylating) (1.5.3.1) | H2O + dioxygen + sarcosine zwitterion => formaldehyde + glycine zwitterion + hydrogen peroxide | cytosol | 1.5.3.1 | GMF79115.1 | -
3-Hydroxy-L-kynurenine hydrolase (3.7.1.3) | H2O + 3-hydroxy-L-kynurenine => 3-hydroxyanthranilate + L-alanine zwitterion + H+ | cytosol | 3.7.1.3 | GMF70528.1 | -
L-Kynurenine hydrolase (3.7.1.3) | L-kynurenine + H2O => L-alanine zwitterion + anthranilate + H+ | cytosol | 3.7.1.3 | GMF70528.1 | -
pyridoxine:oxygen oxidoreductase (deaminating) (1.1.3.12|1.4.3.5) | dioxygen + pyridoxine => hydrogen peroxide + pyridoxal | cytosol | 1.1.3.12, 1.4.3.5 | GMF76794.1 | -
glycolate:oxygen 2-oxidoreductase (1.1.3.15) | glycolate(1-) + dioxygen => glyoxylate + hydrogen peroxide | cytosol | 1.1.3.15 | GMF71765.1 or GMF78920.1 | -
(S)-lactate:oxygen 2-oxidoreductase (decarboxylating) (1.13.12.4) | (S)-lactate + dioxygen => acetate + CO2 + H2O | cytosol | 1.13.12.4 | GMF78649.1 | -
hydrogen-peroxide:hydrogen-peroxide oxidoreductase (1.11.1.6|1.11.1.21) | 2 hydrogen peroxide => 2 H2O + dioxygen | peroxisome | 1.11.1.6, 1.11.1.21 | GMF78201.1 | -
acyl-CoA oxidase (1.3.3.6) | icosanoyl-CoA(4-) + dioxygen => (2E)-icosenoyl-CoA + hydrogen peroxide | peroxisome | 1.3.3.6 | GMF74841.1 | -
enoyl-CoA hydratase (4.2.1.17|4.2.1.74) | (2E)-icosenoyl-CoA + H2O => (R)-3-hydroxy-icosanoyl-CoA(4-) | peroxisome | 4.2.1.17, 4.2.1.74, 1.1.1.35, 2.3.1.16 | GMF69268.1 or GMF72522.1 | -
3-hydroxyacyl-CoA dehydrogenase (1.1.1.35|1.1.1.211) | (R)-3-hydroxy-icosanoyl-CoA(4-) + NAD(1-) => 3-oxo-icosanoyl-CoA(4-) + H+ + NADH(2-) | peroxisome | 1.1.1.35, 1.1.1.211, 2.3.1.16 | GMF69268.1 or GMF72522.1 | -
3-ketoacyl-CoA thiolase (2.3.1.16) | 3-oxo-icosanoyl-CoA(4-) + coenzyme A(4-) => acetyl-CoA(4-) + stearoyl-CoA(4-) | peroxisome | 2.3.1.16 | GMF80654.1 or GMF73963.1 | -
Acetyl-CoA:carnitine O-acetyltransferase (2.3.1.7) | acetyl-CoA(4-) + L-carnitine <=> O-acetyl-L-carnitine + coenzyme A(4-) | peroxisome | 2.3.1.7 | GMF75154.1 | -
3-ketoacyl-CoA thiolase (2.3.1.16) | 3-oxo-docosanoyl-CoA(4-) + coenzyme A(4-) => acetyl-CoA(4-) + icosanoyl-CoA(4-) | peroxisome | 2.3.1.16 | GMF80654.1 or GMF73963.1 | -
acetyl-CoA:glyoxylate C-acetyltransferase (thioester-hydrolysing. carboxymethyl-forming);L-Malate glyoxylate-lyase (CoA-acetylating) (2.3.3.9) | acetyl-CoA(4-) + glyoxylate + H2O => coenzyme A(4-) + H+ + (S)-malate | peroxisome | 2.3.3.9 | GMF80443.1 | -
3-ketoacyl-CoA thiolase (2.3.1.16) | 3-oxo-tetracosanoyl-CoA + coenzyme A(4-) => acetyl-CoA(4-) + behenoyl-CoA(4-) | peroxisome | 2.3.1.16 | GMF80654.1 or GMF73963.1 | -
acyl-CoA oxidase (1.3.3.6) | behenoyl-CoA(4-) + dioxygen => (2E)-docosenoyl-CoA + hydrogen peroxide | peroxisome | 1.3.3.6 | GMF74841.1 | -
enoyl-CoA hydratase (4.2.1.17|4.2.1.74) | (2E)-docosenoyl-CoA + H2O => (3S)-3-hydroxy-docosanoyl-CoA(4-) | peroxisome | 4.2.1.17, 4.2.1.74 | GMF72043.1 | -
3-hydroxyacyl-CoA dehydrogenase (1.1.1.35|1.1.1.211) | (3S)-3-hydroxy-docosanoyl-CoA(4-) + NAD(1-) => 3-oxo-docosanoyl-CoA(4-) + H+ + NADH(2-) | peroxisome | 1.1.1.35, 1.1.1.211, 2.3.1.16 | GMF69268.1 or GMF72522.1 | -
alcohol dehydrogenase (1.1.1.-) | 4-hydroxybenzaldehyde + H+ + NADH(2-) => 4-hydroxybenzyl alcohol + NAD(1-) | peroxisome | - | - | -
(1.2.3.-) | 4-hydroxybenzyl alcohol + dioxygen => 4-hydroxybenzaldehyde + hydrogen peroxide | peroxisome | - | - | -
3-hydroxyacyl-CoA dehydrogenase (1.1.1.35|1.1.1.211) | (R)-3-hydroxy-palmitoyl-CoA + NAD(1-) => 3-oxo-palmitoyl-CoA + H+ + NADH(2-) | peroxisome | 1.1.1.35, 1.1.1.211, 2.3.1.16 | GMF69268.1 or GMF72522.1 | -
3-ketoacyl-CoA thiolase (2.3.1.16) | 3-oxo-palmitoyl-CoA + coenzyme A(4-) => acetyl-CoA(4-) + myristoyl-CoA(4-) | peroxisome | 2.3.1.16 | GMF80654.1 or GMF73963.1 | -
acyl-CoA oxidase (1.3.3.6) | dioxygen + myristoyl-CoA(4-) => (2E)-tetradecenoyl-CoA + hydrogen peroxide | peroxisome | 1.3.3.6 | GMF74841.1 | -
enoyl-CoA hydratase (4.2.1.17|4.2.1.74) | (2E)-tetradecenoyl-CoA + H2O => (S)-3-hydroxytetradecanoyl-CoA | peroxisome | 4.2.1.17, 4.2.1.74, 1.1.1.35, 2.3.1.16 | GMF69268.1 or GMF72522.1 | -
3-hydroxyacyl-CoA dehydrogenase (1.1.1.35|1.1.1.211) | (S)-3-hydroxytetradecanoyl-CoA + NAD(1-) => 3-oxo-tetradecanoyl-CoA + H+ + NADH(2-) | peroxisome | 1.1.1.35, 1.1.1.211, 2.3.1.16 | GMF69268.1 or GMF72522.1 | -
3-ketoacyl-CoA thiolase (2.3.1.16) | 3-oxo-tetradecanoyl-CoA + coenzyme A(4-) + 2 H+ => acetyl-CoA(4-) + dodecanoyl-CoA | peroxisome | 2.3.1.16 | GMF80654.1 or GMF73963.1 | -
acyl-CoA hydrolase (3.1.2.2|3.1.2.20) | dodecanoyl-CoA + H2O => coenzyme A(4-) + dodecanoate + H+ | peroxisome | 3.1.2.2, 3.1.2.19, 3.1.2.20 | GMF74857.1 | -
3-ketoacyl-CoA thiolase (2.3.1.16) | 3-oxo-stearoyl-CoA + coenzyme A(4-) => acetyl-CoA(4-) + palmitoyl-CoA(4-) | peroxisome | 2.3.1.16 | GMF80654.1 or GMF73963.1 | -
acyl-CoA oxidase (1.3.3.6) | dioxygen + palmitoyl-CoA(4-) => (2E)-hexadecenoyl-CoA + hydrogen peroxide | peroxisome | 1.3.3.6 | GMF74841.1 | -
enoyl-CoA hydratase (4.2.1.17|4.2.1.74) | (2E)-hexadecenoyl-CoA + H2O => (R)-3-hydroxy-palmitoyl-CoA | peroxisome | 4.2.1.17, 4.2.1.74, 1.1.1.35, 2.3.1.16 | GMF69268.1 or GMF72522.1 | -
3-ketoacyl-CoA thiolase (2.3.1.16) | 3-oxo-hexacosanoyl-CoA(4-) + coenzyme A(4-) => acetyl-CoA(4-) + tetracosanoyl-CoA | peroxisome | 2.3.1.16 | GMF80654.1 or GMF73963.1 | -
acyl-CoA oxidase (1.3.3.6) | dioxygen + tetracosanoyl-CoA => (2E)-tetracosenoyl-CoA + hydrogen peroxide | peroxisome | 1.3.3.6 | GMF74841.1 | -
enoyl-CoA hydratase (4.2.1.17|4.2.1.74) | (2E)-tetracosenoyl-CoA + H2O => (R)-3-hydroxy-tetracosanoyl-CoA | peroxisome | 4.2.1.17, 4.2.1.74 | GMF72043.1 | -
3-hydroxyacyl-CoA dehydrogenase (1.1.1.35|1.1.1.211) | (R)-3-hydroxy-tetracosanoyl-CoA + NAD(1-) => 3-oxo-tetracosanoyl-CoA + H+ + NADH(2-) | peroxisome | 1.1.1.35, 1.1.1.211, 2.3.1.16 | GMF69268.1 or GMF72522.1 | -
long-chain-fatty-acid:CoA ligase (AMP-forming) (6.2.1.3) | ATP(4-) + coenzyme A(4-) + dodecanoate => AMP(2-) + dodecanoyl-CoA + diphosphate(3-) | peroxisome | 6.2.1.3 | GMF75903.1 | -
long-chain-fatty-acid:CoA ligase (AMP-forming) (6.2.1.3) | ATP(4-) + coenzyme A(4-) + tetradecanoate => AMP(2-) + diphosphate(3-) + myristoyl-CoA(4-) | peroxisome | 6.2.1.3 | GMF75903.1 | -
long-chain-fatty-acid---CoA ligase (6.2.1.3) | ATP(4-) + coenzyme A(4-) + palmitate => AMP(2-) + palmitoyl-CoA(4-) + diphosphate(3-) | peroxisome | 6.2.1.3 | GMF75903.1 | -
long-chain-fatty-acid---CoA ligase (6.2.1.3) | ATP(4-) + coenzyme A(4-) + H+ + stearate => AMP(2-) + diphosphate(3-) + stearoyl-CoA(4-) | peroxisome | 6.2.1.3 | GMF75903.1 | -
acyl-CoA oxidase (1.3.3.6) | dioxygen + stearoyl-CoA(4-) => (2E)-octadecenoyl-CoA + hydrogen peroxide | peroxisome | 1.3.3.6 | GMF74841.1 | -
enoyl-CoA hydratase (4.2.1.17|4.2.1.74) | (2E)-octadecenoyl-CoA + H2O => (R)-3-hydroxy-stearoyl-CoA | peroxisome | 4.2.1.17, 4.2.1.74, 1.1.1.35, 2.3.1.16 | GMF69268.1 or GMF72522.1 | -
3-hydroxyacyl-CoA dehydrogenase (1.1.1.35|1.1.1.211) | (R)-3-hydroxy-stearoyl-CoA + NAD(1-) => 3-oxo-stearoyl-CoA + H+ + NADH(2-) | peroxisome | 1.1.1.35, 1.1.1.211, 2.3.1.16 | GMF69268.1 or GMF72522.1 | -
stearoyl-CoA hydrolase (3.1.2.2|3.1.2.20) | H2O + stearoyl-CoA(4-) => coenzyme A(4-) + 2 H+ + stearate | peroxisome | 3.1.2.2, 3.1.2.20 | GMF74857.1 | -
long-chain-fatty-acid---CoA ligase (6.2.1.3) | ATP(4-) + behenate + coenzyme A(4-) => AMP(2-) + behenoyl-CoA(4-) + diphosphate(3-) | peroxisome | 6.2.1.3 | GMF75903.1 | -
Docosanoyl-CoA + H2O <=> CoA + Docosanoic acid (3.1.2.-) | behenoyl-CoA(4-) + H2O => behenate + coenzyme A(4-) + H+ | peroxisome | 3.1.2.- | - | -
long-chain-fatty-acid---CoA ligase (6.2.1.3) | ATP(4-) + coenzyme A(4-) + cerotate => AMP(2-) + hexacosanoyl-CoA + diphosphate(3-) | peroxisome | 6.2.1.3 | GMF75903.1 | -
acyl-CoA oxidase (1.3.3.6) | hexacosanoyl-CoA + dioxygen => (2E)-hexacosenoyl-CoA + hydrogen peroxide | peroxisome | 1.3.3.6 | GMF74841.1 | -
enoyl-CoA hydratase (4.2.1.17|4.2.1.74) | (2E)-hexacosenoyl-CoA + H2O => (R)-3-hydroxy-hexacosanoyl-CoA | peroxisome | 4.2.1.17, 4.2.1.74, 1.1.1.35, 2.3.1.16 | GMF69268.1 or GMF72522.1 | -
3-hydroxyacyl-CoA dehydrogenase (1.1.1.35|1.1.1.211) | (R)-3-hydroxy-hexacosanoyl-CoA + NAD(1-) => 3-oxo-hexacosanoyl-CoA(4-) + H+ + NADH(2-) | peroxisome | 1.1.1.35, 1.1.1.211, 2.3.1.16 | GMF69268.1 or GMF72522.1 | -
adipate-CoA ligase (6.2.1.-) | adipate(2-) + ATP(4-) + coenzyme A(4-) => adipoyl-CoA(5-) + AMP(2-) + diphosphate(3-) | peroxisome | - | - | -
Succinate--adipate CoA-transferase | adipate(2-) + succinyl-CoA <=> adipoyl-CoA(5-) + succinate(2-) | peroxisome | - | GMF69141.1 | -
Succinate:CoA ligase (ADP-forming) (6.2.1.5) | ADP(3-) + phosphate + succinyl-CoA <=> ATP(4-) + coenzyme A(4-) + succinate(2-) | peroxisome | - | GMF72735.1 | -
L-Glutamate:ammonia ligase (ADP-forming) (6.3.1.2) | ATP(4-) + L-glutamate + ammonium => ADP(3-) + L-glutamine zwitterion + H+ + phosphate | peroxisome | - | GMF80537.1 | -
(1.4.1.13|1.4.7.1|3.5.1.2|3.5.1.38|4.3.3.6|6.3.4.2|6.3.5.2|6.3.5.4|6.3.5.5) | L-glutamine zwitterion + H2O => L-glutamate + ammonium | peroxisome | - | GMF71575.1 or GMF70951.1 | -
long-chain-fatty-acid:CoA ligase (AMP-forming) (6.2.1.3) | (3Z)-octenoate + ATP(4-) + coenzyme A(4-) => (3Z)-octenoyl-CoA + AMP(2-) + diphosphate(3-) | peroxisome | 6.2.1.3 | GMF75903.1 | -
Delta3-Delta2-enoyl-CoA isomerase (5.3.3.8) | (3Z)-octenoyl-CoA <=> (2E)-octenoyl-CoA | peroxisome | 5.3.3.8 | GMF81512.1 or GMF67693.1 or GMF78166.1 or GMF78887.1 | -
enoyl-CoA hydratase (4.2.1.17|4.2.1.74) | (2E)-octenoyl-CoA + H2O + 2 H+ => (R)-3-hydroxy-octanoyl-CoA | peroxisome | 4.2.1.17, 4.2.1.74, 1.1.1.35, 2.3.1.16 | GMF69268.1 or GMF72522.1 | -
3-hydroxyacyl-CoA dehydrogenase (1.1.1.35|1.1.1.211) | (R)-3-hydroxy-octanoyl-CoA + NAD(1-) => 3-oxo-octanoyl-CoA + 3 H+ + NADH(2-) | peroxisome | 1.1.1.35, 1.1.1.211, 2.3.1.16 | GMF69268.1 or GMF72522.1 | -
3-ketoacyl-CoA thiolase (2.3.1.16) | 3-oxo-octanoyl-CoA + coenzyme A(4-) => acetyl-CoA(4-) + hexanoyl-CoA(4-) | peroxisome | 2.3.1.16 | GMF80654.1 or GMF73963.1 | -
acyl-CoA hydrolase (3.1.2.2|3.1.2.20) | H2O + hexanoyl-CoA(4-) => coenzyme A(4-) + H+ + hexanoate | peroxisome | 3.1.2.2, 3.1.2.20 | GMF74857.1 | -
long-chain-fatty-acid---CoA ligase (6.2.1.3) | arachidate + ATP(4-) + coenzyme A(4-) => AMP(2-) + icosanoyl-CoA(4-) + diphosphate(3-) | peroxisome | 6.2.1.3 | GMF75903.1 | -
long-chain-fatty-acid---CoA ligase (6.2.1.3) | ATP(4-) + coenzyme A(4-) + lignocerate => AMP(2-) + diphosphate(3-) + tetracosanoyl-CoA | peroxisome | 6.2.1.3 | GMF75903.1 | -
long-chain-fatty-acid---CoA ligase (6.2.1.3) | ATP(4-) + coenzyme A(4-) + octanoate => AMP(2-) + octanoyl-CoA(4-) + diphosphate(3-) | peroxisome | 6.2.1.3 | GMF75903.1 | -
acyl-CoA oxidase (1.3.3.6) | dioxygen + octanoyl-CoA(4-) => (2E)-octenoyl-CoA + hydrogen peroxide | peroxisome | 1.3.3.6 | GMF74841.1 | -
4-Hydroxyphenylacetaldehyde:NAD+ oxidoreductase (1.2.1.5|1.2.1.29|1.2.1.53) | (4-hydroxyphenyl)acetaldehyde + H2O + NAD(1-) => (4-hydroxyphenyl)acetate + 2 H+ + NADH(2-) | peroxisome | - | GMF74314.1 or GMF76999.1 | -
4-Hydroxyphenylacetaldehyde:NADP+ oxidoreductase (1.2.1.5) | (4-hydroxyphenyl)acetate + 2 H+ + NADPH(4-) => (4-hydroxyphenyl)acetaldehyde + H2O + NADP(3-) | peroxisome | - | GMF74314.1 or GMF76999.1 | -
Isocitrate:NADP+ oxidoreductase (decarboxylating) (1.1.1.42) | isocitric acid + NADP(3-) => 2-oxoglutarate + CO2 + NADPH(4-) | peroxisome | 1.1.1.42 | GMF76142.1 | -
4-coumaryl alcohol:NADP+ oxidoreductase (1.1.1.195) | 4-coumaric aldehyde + H+ + NADPH(4-) => 4-coumaryl alcohol + NADP(3-) | peroxisome | - | GMF78554.1 or GMF78104.1 | -
(1.2.3.-) | 4-coumaryl alcohol + dioxygen => 4-coumaric aldehyde + hydrogen peroxide | peroxisome | - | - | -
(S)-Malate:NADP+ oxidoreductase(oxaloacetate-decarboxylating) (1.1.1.40) | (S)-malate + NADP(3-) => CO2 + NADPH(4-) + pyruvate | peroxisome | - | GMF76084.1 or GMF80947.1 | -
Aldehyde:NADP+ oxidoreductase (1.2.1.5) | 2 H+ + NADPH(4-) + phenylacetate => H2O + NADP(3-) + phenylacetaldehyde | peroxisome | - | GMF74314.1 or GMF76999.1 | -
Phenylacetaldehyde:NAD+ oxidoreductase (1.2.1.5|1.2.1.39) | H2O + NAD(1-) + phenylacetaldehyde => 2 H+ + NADH(2-) + phenylacetate | peroxisome | - | GMF74314.1 or GMF76999.1 | -
alcohol dehydrogenase (1.1.1.-)_0_0_0_0_0_0_0_0_0_0_0_0_0_0_0_0_0_0_0_0 | veratraldehyde + H+ + NADPH(4-) => veratryl alcohol + NADP(3-) | peroxisome | - | - | -
(1.2.3.-) 0 0 0 0 0 0 0 0 0 0 0 0 0 0 0 0 0 0 0 0 | veratryl alcohol + dioxygen => veratraldehyde + hydrogen peroxide | peroxisome | - | - | -
glutathione:hydrogen-peroxide oxidoreductase (1.11.1.9) | 2 reduced glutathione + hydrogen peroxide => oxidized glutathione + 2 H2O | mitochondrion | 1.11.1.9 | GMF75961.1 | -
sterol O-acyltransferase (2.3.1.26) | acyl-CoA + ergosterol + 2 H+ => coenzyme A(4-) + ergosteryl ester | endoplasmic reticulum | 2.3.1.26 | GMF78752.1 | -
sterol O-acyltransferase (2.3.1.26) | acyl-CoA + fecosterol + 2 H+ => coenzyme A(4-) + fecosterol ester | endoplasmic reticulum | 2.3.1.26 | GMF78752.1 | -
sterol O-acyltransferase (2.3.1.26) | acyl-CoA + 2 H+ + lanosterol => coenzyme A(4-) + lanosteryl ester | endoplasmic reticulum | 2.3.1.26 | GMF78752.1 | -
acyl-[acyl-carrier-protein]:malonyl-[acyl-carrier-protein] C-acyltransferase (decarboxylating) (2.3.1.41) | H+ + malonyl-CoA(5-) + stearoyl-CoA(4-) => 3-oxo-icosanoyl-CoA(4-) + CO2 + coenzyme A(4-) | endoplasmic reticulum | 2.3.1.41, 2.3.1.85, 2.3.1.86, 2.3.1.179, 2.3.1.- | GMF79775.1 | -
3-hydroxyacyl-CoA dehydrogenase (1.1.1.35|1.1.1.211) | 3-oxo-icosanoyl-CoA(4-) + H+ + NADPH(4-) => (R)-3-hydroxy-icosanoyl-CoA(4-) + NADP(3-) | endoplasmic reticulum | 1.1.1.35, 1.1.1.211, 2.3.1.16 | GMF69268.1 or GMF72522.1 | -
enoyl-CoA hydratase (4.2.1.17|4.2.1.74) | (R)-3-hydroxy-icosanoyl-CoA(4-) => (2E)-icosenoyl-CoA + H2O | endoplasmic reticulum | 4.2.1.17, 4.2.1.74, 1.1.1.35, 2.3.1.16 | GMF69268.1 or GMF72522.1 | -
(1.3.1.93) | (2E)-icosenoyl-CoA + H+ + NADPH(4-) => icosanoyl-CoA(4-) + NADP(3-) | endoplasmic reticulum | 1.3.1.93 | GMF78160.1 | -
very-long-chain acyl-CoA:malonyl-CoA C-acyltransferase (decarboxylating) (2.3.1.199) | icosanoyl-CoA(4-) + H+ + malonyl-CoA(5-) => 3-oxo-docosanoyl-CoA(4-) + CO2 + coenzyme A(4-) | endoplasmic reticulum | 2.3.1.199 | GMF74699.1 | -
3-hydroxyacyl-CoA dehydrogenase (1.1.1.35|1.1.1.211) | 3-oxo-docosanoyl-CoA(4-) + H+ + NADPH(4-) => (3S)-3-hydroxy-docosanoyl-CoA(4-) + NADP(3-) | endoplasmic reticulum | 1.1.1.35, 1.1.1.211, 2.3.1.16 | GMF69268.1 or GMF72522.1 | -
enoyl-CoA hydratase (4.2.1.17|4.2.1.74) | (3S)-3-hydroxy-docosanoyl-CoA(4-) => (2E)-docosenoyl-CoA + H2O | endoplasmic reticulum | 4.2.1.17, 4.2.1.74 | GMF72043.1 | -
(1.3.1.93) | (2E)-docosenoyl-CoA + H+ + NADPH(4-) => behenoyl-CoA(4-) + NADP(3-) | endoplasmic reticulum | 1.3.1.93 | GMF78160.1 | -
very-long-chain acyl-CoA:malonyl-CoA C-acyltransferase (decarboxylating) (2.3.1.199) | behenoyl-CoA(4-) + H+ + malonyl-CoA(5-) => 3-oxo-tetracosanoyl-CoA + CO2 + coenzyme A(4-) | endoplasmic reticulum | 2.3.1.199 | GMF74699.1 | -
3-hydroxyacyl-CoA dehydrogenase (1.1.1.35|1.1.1.211) | 3-oxo-tetracosanoyl-CoA + H+ + NADPH(4-) => (R)-3-hydroxy-tetracosanoyl-CoA + NADP(3-) | endoplasmic reticulum | 1.1.1.35, 1.1.1.211, 2.3.1.16 | GMF69268.1 or GMF72522.1 | -
enoyl-CoA hydratase (4.2.1.17|4.2.1.74) | (R)-3-hydroxy-tetracosanoyl-CoA => (2E)-tetracosenoyl-CoA + H2O | endoplasmic reticulum | 4.2.1.17, 4.2.1.74 | GMF72043.1 | -
(1.3.1.93) | (2E)-tetracosenoyl-CoA + H+ + NADPH(4-) => NADP(3-) + tetracosanoyl-CoA | endoplasmic reticulum | 1.3.1.93 | GMF78160.1 | -
sterol-4alpha-carboxylate 3-dehydrogenase (1.1.1.170) | 4beta-methylzymosterol-4alpha-carboxylate + NADP(3-) => 3-dehydro-4alpha-methylzymosterol + CO2 + NADPH(4-) | endoplasmic reticulum | 1.1.1.170 | GMF74222.1 | -
4alpha-methylzymosterol:NADP+ 3-oxidoreductase (1.1.1.270) | 3-dehydro-4alpha-methylzymosterol + H+ + NADPH(4-) => 4alpha-methylzymosterol + NADP(3-) | endoplasmic reticulum | 1.1.1.270 | GMF74024.1 | -
sterol-4alpha-carboxylate 3-dehydrogenase (decarboxylating) (1.1.1.170) | NADP(3-) + 4alpha-carboxy-5alpha-cholesta-8,24-dien-3beta-ol => CO2 + H+ + NADPH(4-) + zymosterone | endoplasmic reticulum | 1.1.1.170 | GMF74222.1 | -
C3-sterol dehydrogenase (1.1.1.170) | 4alpha-formyl-4beta-methyl-5alpha-cholesta-8,24-dien-3beta-ol + NADPH(4-) + dioxygen => 4beta-methylzymosterol-4alpha-carboxylate + H2O + NADP(3-) | endoplasmic reticulum | 1.1.1.170 | GMF74222.1 | -
(1.1.1.270) | H+ + NADPH(4-) + zymosterone <=> NADP(3-) + zymosterol | endoplasmic reticulum | 1.1.1.270 | GMF74024.1 | -
(1.3.1.72) | H+ + NADPH(4-) + zymosterol <=> NADP(3-) + zymostenol | endoplasmic reticulum | - | GMF77369.1 | -
lanosterol D24-reductase (1.3.1.72) | lathosterol + NADP(3-) <=> 5alpha-cholesta-7,24-dien-3beta-ol + H+ + NADPH(4-) | endoplasmic reticulum | - | GMF77369.1 | -
3-hydroxyacyl-CoA dehydrogenase (1.1.1.35|1.1.1.211) | 3-oxo-hexacosanoyl-CoA(4-) + H+ + NADPH(4-) => (S)-3-hydroxyhexacosanoyl-CoA + NADP(3-) | endoplasmic reticulum | 1.1.1.35, 1.1.1.211, 2.3.1.16 | GMF69268.1 or GMF72522.1 | -
enoyl-CoA hydratase (4.2.1.17|4.2.1.74) | (S)-3-hydroxyhexacosanoyl-CoA => (2E)-hexacosenoyl-CoA + H2O | endoplasmic reticulum | 4.2.1.17, 4.2.1.74, 1.1.1.35, 2.3.1.16 | GMF69268.1 or GMF72522.1 | -
(1.3.1.93) | (2E)-hexacosenoyl-CoA + H+ + NADPH(4-) => hexacosanoyl-CoA + NADP(3-) | endoplasmic reticulum | 1.3.1.93 | GMF78160.1 | -
4alpha-methylsterol monooxygenase (1.14.18.9|1.14.13.72) | 4alpha-formyl-5alpha-cholesta-8,24-dien-3beta-ol + H+ + NADPH(4-) + dioxygen => H2O + NADP(3-) + 4alpha-carboxy-5alpha-cholesta-8,24-dien-3beta-ol | endoplasmic reticulum | 1.14.18.9, 1.14.13.72 | GMF71718.1 | -
primary alcohol:NAD+ oxidoreductase (1.1.1.1) | 2-Methylbutanal + H+ + NADPH(4-) => 2-methylbutan-1-ol + NADP(3-) | endoplasmic reticulum | - | GMF77293.1 | -
primary alcohol:NAD+ oxidoreductase (1.1.1.1) | 2-Methylbutanal + H+ + NADH(2-) <=> 2-methylbutan-1-ol + NAD(1-) | endoplasmic reticulum | - | GMF77293.1 | -
primary alcohol:NAD+ oxidoreductase (1.1.1.1) | 2-methylpropanal + H+ + NADH(2-) <=> isobutanol + NAD(1-) | endoplasmic reticulum | - | GMF77293.1 | -
choline dehydrogenase (1.1.1.1) | choline + NAD(1-) <=> betaine aldehyde + H+ + NADH(2-) | endoplasmic reticulum | - | GMF77293.1 | -
choline dehydrogenase (1.1.1.1) | betaine aldehyde + H+ + NADPH(4-) => choline + NADP(3-) | endoplasmic reticulum | - | GMF77293.1 | -
Cholesterol:NAD+ delta7-oxidoreductase (1.3.1.21) | 7-dehydrocholesterol + H+ + NADH(2-) => cholesterol + NAD(1-) | endoplasmic reticulum | - | GMF80205.1 | -
artificial | 2.52112 cholesterol => cholesterol 1g | endoplasmic reticulum | - | - | -
artificial | 0.96 cholesterol 1g + 0.04 zymosterol => sterol | endoplasmic reticulum | - | - | -
NADH:ferricytochrome-b5 oxidoreductase (1.6.2.2) | 2 ferricytochrome b5 + NADH(2-) <=> 2 ferrocytochrome b5 + H+ + NAD(1-) | endoplasmic reticulum | - | GMF69132.1 | -
lathosterol,ferrocytochrome b5:oxygen oxidoreductase 5,6-dehydrogenating(1.14.19.20) | 2 ferrocytochrome b5 + 2 H+ + lathosterol + dioxygen => 7-dehydrocholesterol + 2 ferricytochrome b5 + 2 H2O | endoplasmic reticulum | - | GMF79440.1 | -
alcohol dehydrogenase (isobutanol) (1.1.1.1) | 2-methylpropanal + H+ + NADPH(4-) => isobutanol + NADP(3-) | endoplasmic reticulum | - | GMF77293.1 | -
5alpha-Cholest-7-en-3beta-ol delta7-delta8-isomerase (5.3.3.5) | zymostenol => lathosterol | endoplasmic reticulum | - | GMF76891.1 | -
sterol O-acyltransferase (2.3.1.26) | acyl-CoA + 2 H+ + zymosterol => coenzyme A(4-) + zymosterol ester | endoplasmic reticulum | 2.3.1.26 | GMF78752.1 | -
artificial | 2.59985 zymosterol => zymosterol | endoplasmic reticulum | - | - | -
artificial | 0.96 ergosterol 1 g + 0.04 zymosterol => sterol | endoplasmic reticulum | - | - | -
delta8.24-Cholestadien-3beta-ol delta7-delta8-isomerase (5.3.3.5) | zymosterol => 5alpha-cholesta-7,24-dien-3beta-ol | endoplasmic reticulum | - | GMF76891.1 | -
very-long-chain acyl-CoA:malonyl-CoA C-acyltransferase (decarboxylating) (2.3.1.199) | H+ + malonyl-CoA(5-) + tetracosanoyl-CoA => 3-oxo-hexacosanoyl-CoA(4-) + CO2 + coenzyme A(4-) | endoplasmic reticulum | 2.3.1.199 | GMF74699.1 | -
dethiobiotin:sulfur sulfurtransferase (2.8.1.6) | 2 S-adenosyl-L-methionine zwitterion + dethiobiotin(1-) + hydrogen sulfide => biotinate + 2 5'-deoxyadenosine + 2 H+ + 2 L-methionine zwitterion | mitochondrion | 2.8.1.6 | GMF75895.1 | -
sterol estarase (3.1.1.13) | episterol ester + H2O => 9xi-episterol + fatty acid | lipid particle | 3.1.1.13 | GMF75722.1 | -
sterol estarase (3.1.1.13) | ergosteryl ester + H2O => ergosterol + fatty acid | lipid particle | 3.1.1.13 | GMF75722.1 | -
sterol estarase (3.1.1.13) | fecosterol ester + H2O => fatty acid + fecosterol | lipid particle | 3.1.1.13 | GMF75722.1 | -
sterol estarase (3.1.1.13) | H2O + lanosteryl ester => fatty acid + lanosterol | lipid particle | 3.1.1.13 | GMF75722.1 | -
cholesterol ester acylhydrolase (3.1.1.13) | cholesterol ester + H2O => cholesterol + fatty acid | lipid particle | 3.1.1.13 | GMF75722.1 | -
sterol estarase (3.1.1.13) | H2O + zymosterol ester => fatty acid + zymosterol | lipid particle | 3.1.1.13 | GMF75722.1 | -
(3.1.3.68) | D-fructofuranose 1-phosphate(2-) + H2O => D-fructose + phosphate | cytosol | 3.1.3.68 | GMF80078.1 or GMF70972.1 | -
(3.1.3.84) | ADP ribose 1''-phosphate + H2O => ADP-D-ribose(2-) + phosphate | cytosol | 3.1.3.84 | GMF77525.1 | -
dUTP nucleotidohydrolase (3.6.1.9|3.6.1.19|3.6.1.23) | dUTP(4-) + H2O => dUMP(2-) + H+ + diphosphate(3-) | cytosol | 3.6.1.9, 3.6.1.19, 3.6.1.23 | GMF75923.1 | -
cis-Aconitate carboxy-lyase (4.1.1.6) | cis-aconitate(3-) + H+ => CO2 + itaconate(2-) | cytosol | 4.1.1.6 | GMF75687.1 | -
D-threonine acetaldehyde-lyase (glycine-forming) (4.1.2.42) | D-threonine => acetaldehyde + glycine zwitterion | cytosol | 4.1.2.42 | GMF78115.1 | -
isocitrate glyoxylate-lyase (succinate-forming) (4.1.3.1) | isocitric acid => glyoxylate + succinate(2-) | cytosol | 4.1.3.1 | GMF69382.1 | -
carbonate hydro-lyase (carbon-dioxide-forming) (4.2.1.1) | CO2 + H2O <=> H+ + hydrogencarbonate | cytosol | 4.2.1.1 | GMF70495.1 | -
carbonate hydro-lyase (carbon-dioxide-forming) (4.2.1.1) | CO2 + H2O <=> H+ + hydrogencarbonate | nucleus | 4.2.1.1 | GMF70495.1 | -
artificial | 2.52112 ergosterol => ergosterol 1 g | endoplasmic reticulum | - | - | -
10-formyltetrahydrofolate:5'-phosphoribosylglycinamide formyltransferase (2.1.2.2) | 10-formyltetrahydrofolate(2-) + N(1)-(5-phospho-D-ribosyl)glycinamide(1-) => N(2)-formyl-N(1)-(5-phospho-D-ribosyl)glycinamide(2-) + H+ + (6S)-5,6,7,8-tetrahydrofolate | mitochondrion | - | GMF72030.1 | -
(2.1.2.2) | N(1)-(5-phospho-D-ribosyl)glycinamide(1-) + H2O + (6R)-5,10-methenyltetrahydrofolate <=> N(2)-formyl-N(1)-(5-phospho-D-ribosyl)glycinamide(2-) + 2 H+ + (6S)-5,6,7,8-tetrahydrofolate | mitochondrion | - | GMF72030.1 | -
glycine cleavage system (1.4.4.2|1.8.1.4|2.1.2.10) | glycine zwitterion + NAD(1-) + (6S)-5,6,7,8-tetrahydrofolate <=> CO2 + (6R)-5,10-methylenetetrahydrofolate(2-) + NADH(2-) + ammonium | mitochondrion | - | GMF72727.1 | -
5.10-methylenetetrahydrofolate:NAD+ oxidoreductase (1.5.1.15) | (6R)-5,10-methylenetetrahydrofolate(2-) + NAD(1-) <=> (6R)-5,10-methenyltetrahydrofolate + NADH(2-) | mitochondrion | - | GMF69299.1 or GMF77671.1 | -
ethanol:NAD+ oxidoreductase (1.1.1.1|1.1.1.71) | acetaldehyde + H+ + NADH(2-) <=> ethanol + NAD(1-) | mitochondrion | 1.1.1.1, 1.1.1.71 | GMF77293.1 | -
3-hydroxyacyl-CoA dehydrogenase (1.1.1.35|1.1.1.211) | (R)-3-hydroxy-decanoyl-CoA + NAD(1-) => 3-oxo-decanoyl-CoA + H+ + NADH(2-) | mitochondrion | 1.1.1.35, 1.1.1.211, 2.3.1.16 | GMF69268.1 or GMF72522.1 | -
3-ketoacyl-CoA thiolase (2.3.1.16) | 3-oxo-decanoyl-CoA + coenzyme A(4-) => acetyl-CoA(4-) + octanoyl-CoA(4-) | mitochondrion | 2.3.1.16 | GMF80654.1 or GMF73963.1 | -
acetyl-CoA:L-glutamate N-acetyltransferase (2.3.1.1) | acetyl-CoA(4-) + L-glutamate => N-acetyl-L-glutamate(2-) + coenzyme A(4-) + H+ | mitochondrion | 2.3.1.1 | GMF77946.1 | -
ATP:N-acetyl-L-glutamate 5-phosphotransferase (2.7.2.8) | N-acetyl-L-glutamate(2-) + ATP(4-) => N-acetyl-L-glutamyl 5-phosphate + ADP(3-) | mitochondrion | 2.7.2.8 | GMF67691.1 | -
N-acetyl-L-glutamate-5-semialdehyde:NADP+ 5-oxidoreductase (phosphrylating) (1.2.1.38) | N-acetyl-L-glutamyl 5-phosphate + 2 H+ + NADPH(4-) => N-acetyl-L-glutamate 5-semialdehyde + NADP(3-) + phosphate | mitochondrion | 1.2.1.38 | - | -
N2-Acetyl-L-ornithine:2-oxoglutarate aminotransferase (2.6.1.11) | N-acetyl-L-glutamate 5-semialdehyde + L-glutamate => N(2)-acetyl-L-ornithine zwitterion + 2-oxoglutarate + H+ | mitochondrion | 2.6.1.11 | GMF72257.1 | -
N2-Acetyl-L-ornithine:L-glutamate N-acetyltransferase (2.3.1.35) | N(2)-acetyl-L-ornithine zwitterion + L-glutamate => N-acetyl-L-glutamate(2-) + L-ornithinium(1+) | mitochondrion | 2.3.1.35 | GMF70953.1 | -
For malate/oxaloacetate (1.1.99.40) | 2-oxoglutarate + (S)-malate <=> (R)-2-hydroxyglutarate + oxaloacetate(2-) | mitochondrion | 1.1.99.40 | GMF80102.1 | -
(R)-2-hydroxyglutarate:pyruvate oxidoreductase [(R)-lactate-forming] (1.1.99.40) | 2-oxoglutarate + (R)-lactate <=> (R)-2-hydroxyglutarate + pyruvate | mitochondrion | 1.1.99.40 | GMF80102.1 | -
pyruvate:NAD+ 2-oxidoreductase (CoA-acetylating) (1.2.4.1|1.8.1.4|2.3.1.12) | coenzyme A(4-) + NAD(1-) + pyruvate => acetyl-CoA(4-) + CO2 + NADH(2-) | mitochondrion | 1.2.4.1, 1.8.1.4, 2.3.1.12 | GMF79154.1 | -
acetyl-CoA:oxaloacetate C-acetyltransferase (thioester-hydrolysing) (2.3.3.1|2.3.3.3|2.3.3.16) | acetyl-CoA(4-) + H2O + oxaloacetate(2-) => citrate(3-) + coenzyme A(4-) + H+ | mitochondrion | 2.3.3.1, 2.3.3.3, 2.3.3.16 | GMF80423.1 | -
citrate hydro-lyase (cis-aconitate-forming) (4.2.1.3) | citrate(3-) => cis-aconitate(3-) + H2O | mitochondrion | 4.2.1.3 | GMF77353.1 | -
isocitrate hydro-lyase (cis-aconitate-forming) (4.2.1.3) | cis-aconitate(3-) + H2O <=> isocitric acid | mitochondrion | 4.2.1.3 | GMF77353.1 | -
isocitrate:NAD+ oxidoreductase (decarboxylating) (1.1.1.41|1.1.1.286) | isocitric acid + NAD(1-) => 2-oxoglutarate + CO2 + NADH(2-) | mitochondrion | 1.1.1.41, 1.1.1.286 | GMF80251.1 | -
2-Oxoglutarate dehydrogenase complex (1.2.4.2|1.8.1.4|2.3.1.40.5) | 2-oxoglutarate + coenzyme A(4-) + NAD(1-) => CO2 + NADH(2-) + succinyl-CoA | mitochondrion | 1.2.4.2, 1.8.1.4, 2.3.1.61 | GMF73364.1 | -
(1.14.13.-) | 2-hexaprenyl-6-methoxy-3-methyl-1,4-benzoquinone + H+ + NADH(2-) + dioxygen => 2-hexaprenyl-5-hydroxy-6-methoxy-3-methyl-1,4-benzoquinone + H2O + NAD(1-) | mitochondrion | 1.14.13.- | - | -
S-adenosyl-L-methionine:2-hexaprenyl-3-methyl-5-hydroxy-6-methoxy-1.4-benzoquinone 3-O-methyltransferase (2.1.1.64) | 2-hexaprenyl-5-hydroxy-6-methoxy-3-methyl-1,4-benzoquinone + S-adenosyl-L-methionine zwitterion => S-adenosyl-L-homocysteine zwitterion + 2 H+ + ubiquinone-6 | mitochondrion | 2.1.1.64 | GMF70592.1 | -
3-hydroxyacyl-CoA dehydrogenase (1.1.1.35|1.1.1.211) | (R)-3-hydroxy-lauroyl-CoA + NAD(1-) => 3-oxo-lauroyl-CoA + H+ + NADH(2-) | mitochondrion | 1.1.1.35, 1.1.1.211, 2.3.1.16 | GMF69268.1 or GMF72522.1 | -
3-ketoacyl-CoA thiolase (2.3.1.16) | 3-oxo-lauroyl-CoA + coenzyme A(4-) => acetyl-CoA(4-) + decanoyl-CoA | mitochondrion | 2.3.1.16 | GMF80654.1 or GMF73963.1 | -
decanoyl-CoA:electron-transfer flavoprotein 2.3-oxidoreductase (1.3.8.7|1.3.8.8) | decanoyl-CoA + FAD(3-) + H+ => (2E)-decenoyl-CoA + FADH2(2-) | mitochondrion | 1.3.8.7, 1.3.8.8 | GMF75890.1 or GMF69875.1 | -
enoyl-CoA hydratase (4.2.1.17|4.2.1.74) | (2E)-decenoyl-CoA + H2O => (R)-3-hydroxy-decanoyl-CoA | mitochondrion | 4.2.1.17, 4.2.1.74, 1.1.1.35, 2.3.1.16 | GMF69268.1 or GMF72522.1 | -
Delta3-Delta2-enoyl-CoA isomerase (5.3.3.8) | (3Z)-decenoyl-CoA <=> (2E)-decenoyl-CoA | mitochondrion | 5.3.3.8 | GMF81512.1 or GMF67693.1 or GMF78166.1 or GMF78887.1 | -
Delta3-Delta2-enoyl-CoA isomerase (5.3.3.8) | (3E)-decenoyl-CoA <=> (2E)-decenoyl-CoA | mitochondrion | 5.3.3.8 | GMF81512.1 or GMF67693.1 or GMF78166.1 or GMF78887.1 | -
Electron-transferring-flavoprotein:ubiquinone oxidoreductase (1.5.5.1) | FADH2(2-) + ubiquinone-6 <=> FAD(3-) + H+ + ubiquinol-6 | mitochondrion | 1.5.5.1 | GMF71135.1 | -
lauroyl-CoA:electron-transfer flavoprotein 2.3-oxidoreductase (1.3.8.7|1.3.8.8) | dodecanoyl-CoA + FAD(3-) => (2E)-dodecenoyl-CoA + FADH2(2-) + H+ | mitochondrion | 1.3.8.7, 1.3.8.8 | GMF75890.1 or GMF69875.1 | -
enoyl-CoA hydratase (4.2.1.17|4.2.1.74) | (2E)-dodecenoyl-CoA + H2O + 2 H+ => (R)-3-hydroxy-lauroyl-CoA | mitochondrion | 4.2.1.17, 4.2.1.74, 1.1.1.35, 2.3.1.16 | GMF69268.1 or GMF72522.1 | -
medium-chain acyl-CoA dehydrogenase (1.3.8.7|1.3.8.8) | (4Z)-decenoyl-CoA + FAD(3-) => (2E,4Z)-decadienoyl-CoA + FADH2(2-) + H+ | mitochondrion | 1.3.8.7, 1.3.8.8 | GMF75890.1 or GMF69875.1 | -
2.4-dienoyl-CoA reductase (NADPH) (1.3.1.34) | (2E,4Z)-decadienoyl-CoA + H+ + NADPH(4-) => (3E)-decenoyl-CoA + NADP(3-) | mitochondrion | 1.3.1.34 | GMF70878.1 | -
(S)-Malate:NADP+ oxidoreductase(oxaloacetate-decarboxylating) (1.1.1.40) | (S)-malate + NADP(3-) => CO2 + NADPH(4-) + pyruvate | mitochondrion | 1.1.1.40, 1.1.1.38 | GMF76084.1 or GMF80947.1 | -
(1.1.1.86) | (S)-2-acetyl-2-hydroxybutanoate + H+ + NADPH(4-) => (2R,3R)-2,3-dihydroxy-3-methylpentanoate + NADP(3-) | mitochondrion | 1.1.1.86 | GMF71839.1 | -
(R)-2.3-Dihydroxy-3-methylpentanoate hydro-lyase (4.2.1.9) | (2R,3R)-2,3-dihydroxy-3-methylpentanoate => (S)-3-methyl-2-oxopentanoate + H2O | mitochondrion | 4.2.1.9 | GMF69087.1 | -
(R)-2.3-dihydroxy-3-methylbutanoate:NADP+ oxidoreductase (isomerizing) (1.1.1.86|1.1.1.383) | (S)-2-acetolactate + NADPH(4-) => (R)-2,3-dihydroxy-3-methylbutanoate + NADP(3-) | mitochondrion | 1.1.1.86, 1.1.1.383 | GMF71839.1 | -
(R)-2.3-Dihydroxy-3-methylbutanoate hydro-lyase (4.2.1.9) | (R)-2,3-dihydroxy-3-methylbutanoate => 3-methyl-2-oxobutanoate + H2O | mitochondrion | 4.2.1.9 | GMF69087.1 | -
(1.14.13.-) | 3-hexaprenyl-4-aminobenzoate + H+ + NADPH(4-) + dioxygen => 3-hexaprenyl-4,5-dihydroxybenzoate + H2O + NADP(3-) | mitochondrion | 1.14.13.- | - | -
S-adenosyl-L-methionine:3-hexaprenyl-4.5-dihydroxylate O-methyltransferase (2.1.1.114) | 3-hexaprenyl-4,5-dihydroxybenzoate + S-adenosyl-L-methionine zwitterion => 3-hexaprenyl-4-hydroxy-5-methoxybenzoate + S-adenosyl-L-homocysteine zwitterion + H+ | mitochondrion | 2.1.1.114 | - | -
carboxy lyase (4.1.1.-) | 3-hexaprenyl-4-hydroxy-5-methoxybenzoate => 2-hexaprenyl-6-methoxyphenol + CO2 | mitochondrion | 4.1.1.- | - | -
(1.14.13.-) | 2-hexaprenyl-6-methoxyphenol + dioxygen => 2-Hexaprenyl-6-methoxy-1,4-benzoquinone + H2O | mitochondrion | 1.14.13.- | - | -
(2.1.1.201) | 2-Hexaprenyl-6-methoxy-1,4-benzoquinone + S-adenosyl-L-methionine zwitterion => 2-hexaprenyl-6-methoxy-3-methyl-1,4-benzoquinone + S-adenosyl-L-homocysteine zwitterion + 2 H+ | mitochondrion | 2.1.1.201 | GMF67436.1 | -
2-hexaprenyl-3-methyl-6-methoxy-1.4-benzoquinone.acceptor:oxygen oxidoreductase (5-hydroxylating) (1.14.99.60) | 2-hexaprenyl-6-methoxy-3-methyl-1,4-benzoquinone + H+ + NADPH(4-) + dioxygen => 2-hexaprenyl-5-hydroxy-6-methoxy-3-methyl-1,4-benzoquinone + H2O + NADP(3-) | mitochondrion | 1.14.99.60 | GMF81353.1 | -
2.4-dienoyl-CoA reductase (NADPH) (1.3.1.34) | (2E,4Z,7Z)-decatrienoyl-CoA + H+ + NADPH(4-) => (3E,7Z)-decadienoyl-CoA + NADP(3-) | mitochondrion | 1.3.1.34 | GMF70878.1 | -
Delta3-Delta2-enoyl-CoA isomerase (5.3.3.8) | (3E,7Z)-decadienoyl-CoA <=> (2E,7Z)-decadienoyl-CoA | mitochondrion | 5.3.3.8 | GMF81512.1 or GMF67693.1 or GMF78166.1 or GMF78887.1 | -